4-aminophenol degradation in Acutalibacter muris
Subsystem of KB18 (AGStecher/OMM12-Resource), a genome-scale metabolic model of Acutalibacter muris. It holds 3 reactions and 1 gene.

reaction | equation | compartment | EC | gene rule | PMID
rxn02141_c0: 3-oxoadipate:NAD+ oxidoreductase | H+ + NADH + Maleylacetate → NAD + 3-Oxoadipate | cytosol | 1.3.1.32 | QQR29903_1 | -
rxn02142_c0: 3-oxoadipate:NADP+ oxidoreductase | H+ + NADPH + Maleylacetate → NADP + 3-Oxoadipate | cytosol | 1.3.1.32 | QQR29903_1 | -
rxn16086_c0: maleylacetate reductase | H+ + NADH + 5-Methylmaleylacetate → NAD + 2-Methyl-3-oxoadipate | cytosol | 1.3.1.32 | QQR29903_1 | -